Pathway: O-Antigen nucleotide sugar biosynthesis - Sphingorhabdus sp. SMR4y
KEGG pathway sfla00541
Organism: Sphingorhabdus sp. SMR4y (Prokaryotes > Bacteria > Alphaproteobacteria > Sphingorhabdus)
Genes are placed on KEGG's reference pathway by orthology. The organism may not use every step.
Class: Metabolism > Glycan biosynthesis and metabolism

UDP-L-FucNAc biosynthesis, UDP-GlcNAc => UDP-L-FucNAc (module M00923, complete in this genome):
(1) UDP-N-acetyl-alpha-D-glucosamine => UDP-2-acetamido-2,6-dideoxy-beta-L-arabino-hexos-4-ulose. UDP-N-acetyl-alpha-D-glucosamine <=> UDP-2-acetamido-2,6-dideoxy-beta-L-arabino-hexos-4-ulose + H2O (R09697, EC 4.2.1.115). Catalysed by UDP-N-acetylglucosamine 4,6-dehydratase: capD (SPHFLASMR4Y_02429).
(2) UDP-2-acetamido-2,6-dideoxy-beta-L-arabino-hexos-4-ulose <=> UDP-2-acetamido-2,6-dideoxy-beta-L-lyxo-4-hexulose (R12553, EC 1.1.1.367). Catalysed by UDP-2-acetamido-2,6-beta-L-arabino-hexul-4-ose reductase: wbjC (SPHFLASMR4Y_02428).
(3) UDP-2-acetamido-2,6-dideoxy-beta-L-lyxo-4-hexulose => UDP-2-acetamido-2,6-dideoxy-beta-L-talose. UDP-2-acetamido-2,6-dideoxy-beta-L-lyxo-4-hexulose + NADPH + H+ <=> UDP-2-acetamido-2,6-dideoxy-beta-L-talose + NADP+ (R12552, EC 1.1.1.367). Catalysed by UDP-2-acetamido-2,6-beta-L-arabino-hexul-4-ose reductase: wbjC.
(4) UDP-2-acetamido-2,6-dideoxy-beta-L-talose <=> UDP-N-acetyl-beta-L-fucosamine (R10676, EC 5.1.3.28). Catalysed by UDP-N-acetyl-L-fucosamine synthase: wbpI (SPHFLASMR4Y_02426).

UDP-ManNAcA biosynthesis, UDP-GlcNAc => UDP-ManNAcA (module M01014, complete in this genome):
(1) UDP-N-acetyl-alpha-D-glucosamine <=> UDP-N-acetyl-D-mannosamine (R00420, EC 5.1.3.14). Catalysed by UDP-N-acetylglucosamine 2-epimerase (non-hydrolysing): wbpI, wecB (SPHFLASMR4Y_00280).
(2) UDP-N-acetyl-D-mannosamine => UDP-N-acetyl-D-mannosaminouronate. UDP-N-acetyl-D-mannosamine + 2 NAD+ + H2O <=> UDP-N-acetyl-D-mannosaminouronate + 2 NADH + 2 H+ (R03317, EC 1.1.1.336). Catalysed by UDP-N-acetyl-D-mannosaminuronic acid dehydrogenase: wecC (SPHFLASMR4Y_00279).

Further reactions:
  UDP-N-acetyl-alpha-D-glucosamine => UDP-2-acetamido-4-dehydro-2,6-dideoxyglucose. UDP-N-acetyl-alpha-D-glucosamine <=> UDP-2-acetamido-4-dehydro-2,6-dideoxyglucose + H2O (R10266, EC 4.2.1.135). Catalysed by UDP-N-acetylglucosamine 4,6-dehydratase: pglF (SPHFLASMR4Y_00284).
  UDP-glucose => UDP-glucuronate. UDP-glucose + H2O + 2 NAD+ <=> UDP-glucuronate + 2 NADH + 2 H+ (R00286, EC 1.1.1.22). Catalysed by UDPglucose 6-dehydrogenase: rkpK (SPHFLASMR4Y_02444).
  GDP-4-amino-4,6-dideoxy-alpha-D-mannose => GDP-4-acetamido-4,6-dideoxy-alpha-D-mannose. Acetyl-CoA + GDP-4-amino-4,6-dideoxy-alpha-D-mannose <=> CoA + GDP-4-acetamido-4,6-dideoxy-alpha-D-mannose (R10514, EC 2.3.1.227). Catalysed by GDP-perosamine N-acetyltransferase: perB (SPHFLASMR4Y_02423).
  D-Mannose 1-phosphate <=> GDP-mannose. GTP + D-Mannose 1-phosphate <=> Diphosphate + GDP-mannose (R00885, EC 2.7.7.13). Catalysed by mannose-1-phosphate guanylyltransferase: cpsB (SPHFLASMR4Y_00282).
  D-Glucose 1-phosphate <=> UDP-glucose. UTP + D-Glucose 1-phosphate <=> Diphosphate + UDP-glucose (R00289, EC 2.7.7.9). Catalysed by UTP--glucose-1-phosphate uridylyltransferase: gtaB (SPHFLASMR4Y_02018).
  N-Acetyl-alpha-D-glucosamine 1-phosphate => UDP-N-acetyl-alpha-D-glucosamine. UTP + N-Acetyl-alpha-D-glucosamine 1-phosphate <=> Diphosphate + UDP-N-acetyl-alpha-D-glucosamine (R00416, EC 2.7.7.23). Catalysed by bifunctional UDP-N-acetylglucosamine pyrophosphorylase / glucosamine-1-phosphate N-acetyltransferase: glmU (SPHFLASMR4Y_00721).

Modules complete in this genome:
  UDP-L-FucNAc biosynthesis, UDP-GlcNAc => UDP-L-FucNAc (M00923)
  UDP-ManNAcA biosynthesis, UDP-GlcNAc => UDP-ManNAcA (M01014)
